485.9947 (emmamglass/Bacterial_Pathogens_GENRE_Database): Monoterpenoid biosynthesis
Organism: Neisseria gonorrhoeae
3 reactions and 1 gene.
The model file names no subsystems; reactions are grouped by the subsystem or pathway that their identifiers have in BiGG, VMH, KEGG or MetaCyc, so a group may be only a fragment of its pathway.

reaction | equation | compartment | EC | gene rule | PMID
(-)-Limonene,NADPH:oxygen oxidoreductase (6-hydroxylating) | Limonene + NADPH + O2 + H+ -> (-)-trans-Carveol + H2O + NADP | cytosol | 1.14.13.48 | ag:AAC25032 | -
Carveol Dehydrogenase | NADP + (-)-trans-Carveol <-> Carvol + NADPH + H+ | cytosol | 1.1.1.243 | ag:AAC25032 | -
(-)-Limonene,NADPH:oxygen oxidoreductase (7-hydroxylating) | NADPH + O2 + H+ + Limonene -> Perillyl alcohol + H2O + NADP | cytosol | 1.14.13.49 | ag:AAC25032 | -